EMBL GEMs Christensenella timonensis Marseille P2437: Fructose and mannose metabolism
Organism: Christensenella timonensis Marseille P2437
3 reactions and 5 genes.
The model file names no subsystems; reactions are grouped by the subsystem or pathway that their identifiers have in BiGG, VMH, KEGG or MetaCyc, so a group may be only a fragment of its pathway.

- D-Fructose 1-phosphate <=> Dihydroxyacetone phosphate + D-Glyceraldehyde in the cytosol. D Fructose 1 phosphate D glyceraldehyde 3 phosphate lyase (EC 4.1.2.13), encoded by WP_066644680.1.
- GTP + H+ + D-Mannose 1-phosphate => GDP-D-mannose + Diphosphate in the cytosol. Mannose 1 phosphate guanylyltransferase (EC 2.7.7.13), encoded by WP_066648506.1.
- NAD+ + D-Sorbitol => D-Fructose + H+ + NADH in the cytosol. D sorbitol dehydrogenase  D fructose producing (EC 1.1.1.15), encoded by WP_066647166.1 or WP_066647284.1 or WP_082903399.1.